One subsystem of Vibrio vulnificus YJ016 SEED model (ModelSEED/ProjectNotebooks), a genome-scale metabolic model of Vibrio vulnificus YJ016: 6 reactions and 5 genes.

- Acetyl-CoA + D-Glucosamine1-phosphate → CoA + H+ + N-Acetyl-D-glucosamine1-phosphate in the cytosol. Acetyl-CoA:D-glucosamine-1-phosphate N-acetyltransferase (EC 2.3.1.157), encoded by peg.3315.
- UTP + N-Acetyl-D-glucosamine1-phosphate ⇌ PPi + UDP-N-acetylglucosamine in the cytosol. UTP:N-acetyl-alpha-D-glucosamine-1-phosphate uridylyltransferase (EC 2.7.7.23), encoded by peg.3315.
- UDP-N-acetylglucosamine ⇌ UDP-N-acetyl-D-mannosamine in the cytosol. UDP-N-acetyl-D-glucosamine 2-epimerase (EC 5.1.3.14), encoded by peg.409.
- N-Acetyl-D-glucosamine 6-phosphate ⇌ N-Acetylmannosamine 6-phosphate in the cytosol. N-Acetyl-D-glucosamine 6-phosphate 2-epimerase (EC 5.1.3.9), encoded by peg.5472.
- Neu5Ac ⇌ Pyruvate + N-Acetyl-D-mannosamine in the cytosol. N-Acetylneuraminate pyruvate-lyase (EC 4.1.3.3), encoded by peg.4526.
- D-Glucosamine1-phosphate ⇌ D-Glucosamine phosphate in the cytosol. D-Glucosamine 1-phosphate 1,6-phosphomutase (EC 5.4.2.10), encoded by peg.2781.

Subsystem: Sialic Acid Metabolism